One subsystem of AGORA2 Bifidobacterium longum subsp longum F8, a genome-scale metabolic model of Bifidobacterium longum subsp longum F8, version 2.01: 18 reactions and 20 genes.

1. S-Adenosyl-L-methionine:zymosterol C-methyltransferase
   S-Adenosyl-L-methionine + zymosterol ⇌ S-Adenosyl-L-homocysteine + Fecosterol + H+  (cytosol)
   Genes: WP_007053023.1 or WP_007056722.1 or BIL_RS01710

2. S-Adenosyl-L-methionine: Cycloartenol Methyltransferase
   S-Adenosyl-L-methionine + Cycloartenol ⇌ 24-Methylenecycloartanol + S-Adenosyl-L-homocysteine + H+  (cytosol)
   Genes: BIL_RS01710 or WP_007056722.1 or WP_007053023.1

3. S-Adenosyl-L-methionine:5,7,4-trihydroxyflavone 4-O-methyltransferase
   S-Adenosyl-L-methionine + Apigenin ⇌ Acacetin + S-Adenosyl-L-homocysteine + H+  (cytosol)
   Genes: BIL_RS01550 or WP_007055349.1

4. UDP-glucose:1,2-diacyl-3-O-(alpha-D-glucopyranosyl)-sn-glycerol (1->2) glucosyltransferase
   1,2-Diacyl-3-O-(alpha-D-glucopyranosyl)-sn-glycerol + UDPglucose ⇌ 1,2-Diacyl-3-O-(alpha-D-glucopyranosyl(1->2)-O-alpha-D- glucopyranosyl)sn-glycerol + H+ + UDP  (cytosol)
   Genes: WP_007056738.1

5. hydroxycinnamoyl-CoA:anthocyanidin 3,5-diglucoside 5-O-glucoside-6-O-hydroxycinnamoyltransferase
   Caffeoyl-CoA + Pelargonidin 3,5-di-beta-D-glucoside ⇌ CoA + H+ + Pelargonidin 3-glucoside 5-caffeoylglucoside  (cytosol)
   Genes: BIL_RS05865

6. hydroxycinnamoyl-CoA:anthocyanidin 3,5-diglucoside 5-O-glucoside-6-O-hydroxycinnamoyltransferase
   Caffeoyl-CoA + Delphinidin 3,5-diglucoside ⇌ CoA + Delphinidin 3-glucoside 5-caffoyl-glucoside + H+  (cytosol)
   Genes: BIL_RS05865

7. hydroxycinnamoyl-CoA:anthocyanidin 3,5-diglucoside 5-O-glucoside-6-O-hydroxycinnamoyltransferase
   4-coumaroyl-CoA(4-) + Pelargonidin 3,5-di-beta-D-glucoside ⇌ Pelargonidin 3-O-beta-D-glucoside 5-O-(6-coumaroyl-beta-D-glucoside) + CoA  (cytosol)
   Genes: BIL_RS05865

8. hydroxycinnamoyl-CoA:anthocyanidin 3,5-diglucoside 5-O-glucoside-6-O-hydroxycinnamoyltransferase
   4-coumaroyl-CoA(4-) + Delphinidin 3,5-diglucoside ⇌ Delphinidin 3-O-beta-D-glucoside 5-O-(6-coumaroyl-beta-D-glucoside) + CoA  (cytosol)
   Genes: BIL_RS05865

9. hydroxycinnamoyl-CoA:anthocyanidin 3,5-diglucoside 5-O-glucoside-6-O-hydroxycinnamoyltransferase
   Caffeoyl-CoA + Cyanin ⇌ Cyanidin 3-glucoside 5-caffeoylglucoside + CoA + H+  (cytosol)
   Genes: BIL_RS05865

10. hydroxycinnamoyl-CoA:anthocyanidin 3,5-diglucoside 5-O-glucoside-6-O-hydroxycinnamoyltransferase
   4-coumaroyl-CoA(4-) + Cyanin ⇌ Cyanidin 3-O-beta-D-glucoside 5-O-(6-coumaroyl-beta-D-glucoside) + CoA  (cytosol)
   Genes: BIL_RS05865

11. 4-Methylumbelliferyl-acetate acylhydrolase
   4-Methylumbelliferyl acetate + H2O ⇌ Acetate + H+ + Hymecromone  (cytosol)
   Genes: WP_007058268.1

12. Malonyl-CoA:anthranilate N-malonyltransferase
   anthranilate + Malonyl-CoA ⇌ CoA + N-Malonylanthranilate  (cytosol)
   Genes: WP_007052463.1 or BIL_RS01195

13. (R)-mandelate:NAD+ 2-oxidoreductase
   NAD+ + (R)-Mandelate ⇌ Benzoylformate + H+ + NADH  (cytosol)
   Genes: WP_007051614.1 or BIL_RS08860

14. (R)-(+)-Citronellal:NAD+ Oxidoreductase
   H2O + NAD+ + (R)-(+)-Citronellal ⇌ Citronellate + 2 H+ + NADH  (cytosol)
   Genes: BIL_RS08860 or WP_007051614.1

15. (S)-(-)-Citronellal:NAD+ Oxidoreductase
   H2O + NAD+ + (S)-3,7-Dimethyloct-6-enal ⇌ Citronellate + 2 H+ + NADH  (cytosol)
   Genes: WP_007051614.1 or BIL_RS08860

16. UDPglucose:gibberellin 2-O-beta-D-glucosyltransferase
   Gibberellin 3 + UDPglucose ⇌ Gibberellin 2-O-beta-D-glucoside + H+ + UDP  (cytosol)
   Genes: WP_013410996.1

17. violaxanthin-neoxanthin isomerase (epoxide-opening)
   Violaxanthin ⇌ Neoxanthin  (cytosol)
   Genes: WP_007051596.1 or BIL_RS05875 or WP_007053407.1 or WP_007052030.1 or WP_007052218.1 or WP_011068056.1 or BIL_RS01760

18. violaxanthin-neoxanthin isomerase (epoxide-opening)
   9-cis-Neoxanthin ⇌ 9-cis-Violaxanthin  (cytosol)
   Genes: BIL_RS05875 or WP_007051596.1 or BIL_RS01760 or WP_011068056.1 or WP_007053407.1 or WP_007052030.1 or WP_007052218.1

Subsystem: Flavonoid, isoflavonoid, and polyphenol metabolism